One subsystem of EMBL GEMs Variovorax paradoxus 110B, a genome-scale metabolic model of Variovorax paradoxus 110B: 29 reactions and 21 genes.
The model file names no subsystems; reactions are grouped by the subsystem or pathway that their identifiers have in BiGG, VMH, KEGG or MetaCyc, so a group may be only a fragment of its pathway.

1. Murein D,D-endopeptidase (murein5px4p) (periplasm)
   H2O + Two disacharide linked murein units, pentapeptide crosslinked tetrapeptide (A2pm->D-ala) (middle of chain) => Two linked disacharide pentapeptide and tetrapeptide murein units (uncrosslinked, middle of chain)  (periplasm)
   Genes: WP_019652978.1 or WP_019653928.1

2. Murein D,D-endopeptidase (murein4px4px4p) (periplasm)
   H2O + Three disacharide linked murein units (tetrapeptide crosslinked tetrapeptide (A2pm->D-ala) & tetrapeptide corsslinked tetrapeptide (A2pm->D-ala)) (middle of chain) => Three disacharide linked murein units (tetrapeptide crosslinked tetrapeptide (A2pm->D-ala), one uncrosslinked tetrapaptide) (middle of chain)  (periplasm)
   Genes: WP_019652978.1 or WP_019653928.1

3. Murein lytic transglycosylase (murein4px4p4p) (periplasm)
   Three disacharide linked murein units (tetrapeptide crosslinked tetrapeptide (A2pm->D-ala), one uncrosslinked tetrapaptide) (middle of chain) => N-Acetyl-D-glucosamine(anhydrous)N-Acetylmuramyl-tetrapeptide + Two disacharide linked murein units, tetrapeptide corsslinked tetrapeptide (A2pm->D-ala) (middle of chain)  (periplasm)
   Genes: FHY06_RS05450 or FHY06_RS01500 or mltA or WP_019654578.1 or WP_019655686.1 or WP_019655993.1 or WP_019656058.1

4. N-Acetyl-D-glucosamine(anhydrous)N-Acetylmuramyl-tetrapeptide amidase (periplasm)
   N-Acetyl-D-glucosamine(anhydrous)N-Acetylmuramyl-tetrapeptide + H2O => L-alanine-D-glutamate-meso-2,6-diaminoheptanedioate-D-alanine + N-Acetyl-D-glucosamine(anhydrous)N-Acetylmuramic acid  (periplasm)
   Genes: FHY06_RS11160

5. Tetrapeptide (LalaDgluMdapDala) transport via ABC system (periplasm)
   ATP [cytosol] + H2O [cytosol] + L-alanine-D-glutamate-meso-2,6-diaminoheptanedioate-D-alanine [periplasm] => L-alanine-D-glutamate-meso-2,6-diaminoheptanedioate-D-alanine [cytosol] + ADP [cytosol] + H+ [cytosol] + Phosphate [cytosol]

6. Tetrapeptide L,D-carboxypeptidase
   L-alanine-D-glutamate-meso-2,6-diaminoheptanedioate-D-alanine + H2O => L-alanine-D-glutamate-meso-2,6-diaminoheptanedioate + D-Alanine  (cytosol)
   Genes: WP_019652774.1

7. UDP-N-acetylmuramate:L-alanyl-gamma-D-glutamyl-meso-diaminopimelate ligase
   L-alanine-D-glutamate-meso-2,6-diaminoheptanedioate + ATP + UDP-N-acetylmuramate => ADP + H+ + Phosphate + UDP-N-acetylmuramoyl-L-alanyl-D-gamma-glutamyl-meso-2,6-diaminopimelate  (cytosol)
   Genes: WP_019656786.1

8. UDP-N-acetylmuramate:L-alanyl-gamma-D-glutamyl-meso-diaminopimelate-D-alanine ligase
   L-alanine-D-glutamate-meso-2,6-diaminoheptanedioate-D-alanine + ATP + UDP-N-acetylmuramate => ADP + H+ + Phosphate + UDP-N-acetylmuramoyl-L-alanyl-D-gamma-glutamyl-meso-2,6-diaminopimelate-D-alanine  (cytosol)
   Genes: WP_019656786.1

9. UDP-N-acetylmuramoyl-L-alanyl-D-gamma-glutamyl-meso-2,6-diaminopimelate-D-alanine L,D-carboxypeptidase
   H2O + UDP-N-acetylmuramoyl-L-alanyl-D-gamma-glutamyl-meso-2,6-diaminopimelate-D-alanine => D-Alanine + UDP-N-acetylmuramoyl-L-alanyl-D-gamma-glutamyl-meso-2,6-diaminopimelate  (cytosol)
   Genes: WP_019652774.1

10. GlcNAc-anhMurNAc transport in via proton symport (periplasm)
   N-Acetyl-D-glucosamine(anhydrous)N-Acetylmuramic acid [periplasm] + H+ [periplasm] => N-Acetyl-D-glucosamine(anhydrous)N-Acetylmuramic acid [cytosol] + H+ [cytosol]
   Genes: FHY06_RS17060

11. N-Acetyl-D-glucosamine(anhydrous)N-Acetylmuramyl beta -1,4-N-acetylglucosaminidase
   N-Acetyl-D-glucosamine(anhydrous)N-Acetylmuramic acid + H2O => N-Acetyl-D-glucosamine + 1,6-anhydrous-N-Acetylmuramate  (cytosol)
   Genes: WP_019654106.1

12. N-acetylglucosamine kinase, EC 2.7.1.59
   N-Acetyl-D-glucosamine + ATP => N-Acetyl-D-glucosamine 6-phosphate + ADP + H+  (cytosol)

13. 1,6-anhydrous-N-Acetylmuramate kinase
   1,6-anhydrous-N-Acetylmuramate + ATP + H2O => N-acetylmuramate 6-phosphate + ADP + H+  (cytosol)
   Genes: WP_019656356.1

14. GlcNAc-anhMurNAc tetrapeptide transport in via proton symport (periplasm)
   N-Acetyl-D-glucosamine(anhydrous)N-Acetylmuramyl-tetrapeptide [periplasm] + H+ [periplasm] => N-Acetyl-D-glucosamine(anhydrous)N-Acetylmuramyl-tetrapeptide [cytosol] + H+ [cytosol]
   Genes: FHY06_RS17060

15. N-Acetyl-D-glucosamine(anhydrous)N-Acetylmuramyl-tetrapeptide amidase
   N-Acetyl-D-glucosamine(anhydrous)N-Acetylmuramyl-tetrapeptide + H2O => L-alanine-D-glutamate-meso-2,6-diaminoheptanedioate-D-alanine + N-Acetyl-D-glucosamine(anhydrous)N-Acetylmuramic acid  (cytosol)
   Genes: WP_019656797.1

16. N-Acetyl-D-glucosamine(anhydrous)N-Acetylmuramyl-tetrapeptide L,D-carboxypeptidase
   N-Acetyl-D-glucosamine(anhydrous)N-Acetylmuramyl-tetrapeptide + H2O => D-Alanine + N-Acetyl-D-glucosamine(anhydrous)N-Acetylmuramyl-tripeptide  (cytosol)
   Genes: WP_019652774.1

17. N-Acetyl-D-glucosamine(anhydrous)N-Acetylmuramyl-tripeptide amidase
   N-Acetyl-D-glucosamine(anhydrous)N-Acetylmuramyl-tripeptide + H2O => L-alanine-D-glutamate-meso-2,6-diaminoheptanedioate + N-Acetyl-D-glucosamine(anhydrous)N-Acetylmuramic acid  (cytosol)
   Genes: WP_019656797.1

18. N-Acetyl-D-glucosamine(anhydrous)N-Acetylmuramyl-tripeptide beta -1,4-N-acetylglucosaminidase
   N-Acetyl-D-glucosamine(anhydrous)N-Acetylmuramyl-tripeptide + H2O => N-Acetyl-D-glucosamine + 1,6-anhydrous-N-Acetylmuramyl-tripeptide  (cytosol)
   Genes: WP_019654106.1

19. Anhydrous-N-Acetylmuramyl-tripeptide amidase
   1,6-anhydrous-N-Acetylmuramyl-tripeptide + H2O => L-alanine-D-glutamate-meso-2,6-diaminoheptanedioate + 1,6-anhydrous-N-Acetylmuramate  (cytosol)
   Genes: WP_019656797.1

20. N-Acetyl-D-glucosamine(anhydrous)N-Acetylmuramyl-tetrapeptide beta -1,4-N-acetylglucosaminidase
   N-Acetyl-D-glucosamine(anhydrous)N-Acetylmuramyl-tetrapeptide + H2O => N-Acetyl-D-glucosamine + 1,6-anhydrous-N-Acetylmuramyl-tetrapeptide  (cytosol)
   Genes: WP_019654106.1

21. Anhydrous-N-Acetylmuramyl-tetrapeptide amidase
   1,6-anhydrous-N-Acetylmuramyl-tetrapeptide + H2O => L-alanine-D-glutamate-meso-2,6-diaminoheptanedioate-D-alanine + 1,6-anhydrous-N-Acetylmuramate  (cytosol)
   Genes: WP_019656797.1

22. Anhydrous-N-Acetylmuramyl-tetrapeptide L,D-carboxypeptidase
   1,6-anhydrous-N-Acetylmuramyl-tetrapeptide + H2O => D-Alanine + 1,6-anhydrous-N-Acetylmuramyl-tripeptide  (cytosol)
   Genes: WP_019652774.1

23. Murein D,D-endopeptidase (murein4px4p) (periplasm)
   H2O + Two disacharide linked murein units, tetrapeptide corsslinked tetrapeptide (A2pm->D-ala) (middle of chain) => Two linked disacharide tetrapeptide murein units (uncrosslinked, middle of chain)  (periplasm)
   Genes: WP_019652978.1 or WP_019653928.1

24. Murein lytic transglycosylase (murein4p4p) (periplasm)
   Two linked disacharide tetrapeptide murein units (uncrosslinked, middle of chain) => 2 N-Acetyl-D-glucosamine(anhydrous)N-Acetylmuramyl-tetrapeptide  (periplasm)
   Genes: FHY06_RS05450 or FHY06_RS01500 or mltA or WP_019654578.1 or WP_019655686.1 or WP_019655993.1 or WP_019656058.1

25. Murein L,D-endopeptidase (murein3px3p) (periplasm)
   H2O + Two disacharide linked murein units, tripeptide crosslinked tripeptide (A2pm->A2pm) (middle of chain) => Two linked disacharide tripeptide murein units (uncrosslinked, middle of chain)  (periplasm)
   Genes: WP_019653842.1 or FHY06_RS07175 or WP_019656355.1 or WP_019658583.1 or WP_020723455.1

26. Murein lytic transglycosylase (murein3p3p) (periplasm)
   Two linked disacharide tripeptide murein units (uncrosslinked, middle of chain) => 2 N-Acetyl-D-glucosamine(anhydrous)N-Acetylmuramyl-tripeptide  (periplasm)
   Genes: FHY06_RS05450 or FHY06_RS01500 or mltA or WP_019654578.1 or WP_019655686.1 or WP_019655993.1 or WP_019656058.1

27. GlcNAc-anhMurNAc tripeptide transport in via proton symport (periplasm)
   N-Acetyl-D-glucosamine(anhydrous)N-Acetylmuramyl-tripeptide [periplasm] + H+ [periplasm] => N-Acetyl-D-glucosamine(anhydrous)N-Acetylmuramyl-tripeptide [cytosol] + H+ [cytosol]
   Genes: FHY06_RS17060

28. Murein L,D-endopeptidase (murein5px3p) (periplasm)
   H2O + Two disacharide linked murein units, pentapeptide corsslinked tripeptide (A2pm->A2pm) (middle of chain) => Two linked disacharide pentapeptide and tripeptide murein units (uncrosslinked, middle of chain)  (periplasm)
   Genes: WP_019653842.1 or FHY06_RS07175 or WP_019656355.1 or WP_019658583.1 or WP_020723455.1

29. Murein lytic transglycosylase (murein4p3p) (periplasm)
   Two linked disacharide tetrapeptide and tripeptide murein units (uncrosslinked, middle of chain) => N-Acetyl-D-glucosamine(anhydrous)N-Acetylmuramyl-tripeptide + N-Acetyl-D-glucosamine(anhydrous)N-Acetylmuramyl-tetrapeptide  (periplasm)
   Genes: FHY06_RS05450 or FHY06_RS01500 or mltA or WP_019654578.1 or WP_019655686.1 or WP_019655993.1 or WP_019656058.1

Subsystem: Murein Recycling